A KEGG organism pathway
Organism: Psychrobacter sp. SC65A.3 (Prokaryotes > Bacteria > other Gammaproteobacteria > Psychrobacter)
The steps and any description are KEGG's general ones. This genome's genes are matched to them by orthology.
Only part of this genome's gene assignments is listed here.

Reactions
L-Glutamate => L-Glutamyl-tRNA(Glu). tRNA(Glu) + L-Glutamate + ATP <=> L-Glutamyl-tRNA(Glu) + Diphosphate + AMP (R05578, EC 6.1.1.17). Catalysed by glutamyl-tRNA synthetase: gltX (SC65A3_00079).
L-Glutamyl-tRNA(Glu) => (S)-4-Amino-5-oxopentanoate. L-Glutamyl-tRNA(Glu) + NADPH + H+ <=> (S)-4-Amino-5-oxopentanoate + tRNA(Glu) + NADP+ (R04109, EC 1.2.1.70). Catalysed by glutamyl-tRNA reductase: hemA (SC65A3_02359).

This pathway is Porphyrin metabolism - Psychrobacter sp. SC65A.3.
KEGG pathway psye00860
Class: Metabolism > Metabolism of cofactors and vitamins
